One subsystem of Path2Models BMID000000141535, a genome-scale metabolic model of Sulfolobus islandicus (strain M.14.25 / Kamchatka #1): 3 reactions and 5 genes.
The model assigns no subsystems; reactions are grouped by the KEGG pathway of their KEGG reaction, so a group may be only a fragment of its pathway. Arrows are two-way because the pipeline did not curate directions.

- taurine + (5-L-Glutamyl)-peptide ⇌ a peptide + 5-Glutamyl-taurine in the intracellular. (5-L-glutamyl)-peptide:taurine 5-glutamyltransferase (EC 2.3.2.2), encoded by M1425_RS10760. KEGG R01687.
- H2O + NAD(+) + L-glutamate ⇌ H(+) + NADH(2-) + NH4(+) + 2-oxoglutarate in the intracellular. L-glutamate:NAD+ oxidoreductase (deaminating) (EC 1.4.1.2, 1.4.1.3, 1.4.1.4), encoded by M1425_RS03445 or M1425_RS04700 or M1425_RS06535. KEGG R00243.
- 2-oxoglutarate + taurine ⇌ sulfoacetaldehyde + L-glutamate in the intracellular. taurine:2-oxoglutarate aminotransferase (EC 2.6.1.55), encoded by M1425_RS12995. KEGG R01684.

Subsystem: Taurine and hypotaurine metabolism